8-amino-7-oxononanoate biosynthesis IV in an organism or community that the file does not name
Subsystem of GCA_000024945.1 (dienerlab/2026_strain_course), a genome-scale metabolic model of an organism or community that the file does not name. It holds 59 reactions and 4 genes.

- H+ + L-Alanine + Pimeloyl-CoA → CO2 + CoA + 8-Amino-7-oxononanoate in the cytosol. 6-Carboxyhexanoyl-CoA:L-alanine C-carboxyhexanoyltransferase (decarboxylating) (EC 2.3.1.47), encoded by CP001820_1_1006. KEGG R03210; MetaNetX MNXR95854.
- H+ + NADH + (2E)-Dodecenoyl-[acp] → NAD + Dodecanoyl-ACP in the cytosol. Dodecanoyl-[acyl-carrier protein]:malonyl-CoA C-acyltransferase(decarboxylating, oxoacyl- and enoyl-reducing) (EC 1.3.1.9), encoded by CP001820_1_692 or CP001820_1_699. KEGG R04724; MetaNetX MNXR109080.
- (R)-3-Hydroxybutanoyl-[acyl-carrier protein] → H2O + But-2-enoyl-[acyl-carrier protein] in the cytosol. (3R)-3-Hydroxybutanoyl-[acyl-carrier-protein] hydro-lyase (EC 4.2.1.59), no gene assigned. KEGG R04428; MetaNetX MNXR94886.
- H+ + NADH + But-2-enoyl-[acyl-carrier protein] → NAD + Butyryl-ACP in the cytosol. Butyryl-[acyl-carrier protein]:malonyl-CoA C-acyltransferase(decarboxylating, oxoacyl- and enoyl-reducing) (EC 1.3.1.9), encoded by CP001820_1_692 or CP001820_1_699. KEGG R04429; MetaNetX MNXR108883.
- (R)-3-Hydroxyacyl-[acyl-carrier protein] ⇌ H2O + But-2-enoyl-[acyl-carrier protein] in the cytosol. 3-hydroxyacyl-[acyl-carrier-protein] dehydratase (n-C4:0) (EC 4.2.1.59), no gene assigned.
- D-3-Hydroxyhexanoyl-[acp] ⇌ H2O + (2E)-Hexenoyl-[acp] in the cytosol. (3R)-3-Hydroxybutanoyl-[acyl-carrier-protein] hydro-lyase (EC 4.2.1.59), no gene assigned. KEGG R04954; MetaNetX MNXR94887.
- H+ + NADH + (2E)-Hexenoyl-[acp] → NAD + Hexanoyl-ACP in the cytosol. Hexanoyl-[acyl-carrier protein]:malonyl-CoA C-acyltransferase(decarboxylating, oxoacyl- and enoyl-reducing) (EC 1.3.1.9), encoded by CP001820_1_692 or CP001820_1_699. KEGG R04955; MetaNetX MNXR109246.
- R-3-hydroxypalmitoyl-acyl-carrierprotein- ⇌ H2O + (2E)-Hexadecenoyl-[acp] in the cytosol. (3R)-3-Hydroxypalmitoyl-[acyl-carrier-protein] hydro-lyase (EC 4.2.1.59), no gene assigned. KEGG R04544; MetaNetX MNXR94881.
- H+ + NADH + (2E)-Hexadecenoyl-[acp] → NAD + hexadecanoyl-acp in the cytosol. Hexadecanoyl-[acyl-carrier protein]:malonyl-CoA C-acyltransferase(decarboxylating, oxoacyl- and enoyl-reducing) (EC 1.3.1.9), encoded by CP001820_1_692 or CP001820_1_699. KEGG R04969; MetaNetX MNXR109258.
- H+ + NADH + (2E)-Hexadecenoyl-[acp] → NAD + Palmitoyl-ACP in the cytosol. trans hexadecenoyl-[acp] reductase (EC 1.3.1.9), encoded by CP001820_1_692 or CP001820_1_699.
- (R)-3-Hydroxyoctanoyl-[acyl-carrier protein] → H2O + (2E)-Octenoyl-[acp] in the cytosol. (3R)-3-Hydroxybutanoyl-[acyl-carrier-protein] hydro-lyase (EC 4.2.1.59), no gene assigned. KEGG R04537; MetaNetX MNXR94888.
- H+ + NADH + (2E)-Octenoyl-[acp] → NAD + Octanoyl-ACP in the cytosol. Octanoyl-[acyl-carrier protein]:malonyl-CoA C-acyltransferase(decarboxylating, oxoacyl- and enoyl-reducing) (EC 1.3.1.9), encoded by CP001820_1_692 or CP001820_1_699. KEGG R04958; MetaNetX MNXR109249.
- HMA ⇌ H2O + (2E)-Tetradecenoyl-[acp] in the cytosol. (3R)-3-Hydroxypalmitoyl-[acyl-carrier-protein] hydro-lyase (EC 4.2.1.59), no gene assigned. KEGG R04568; MetaNetX MNXR94879.
- H+ + NADH + (2E)-Tetradecenoyl-[acp] → NAD + Myristoyl-ACP in the cytosol. Tetradecanoyl-[acyl-carrier protein]:malonyl-CoA C-acyltransferase(decarboxylating, oxoacyl- and enoyl-reducing) (EC 1.3.1.9), encoded by CP001820_1_692 or CP001820_1_699. KEGG R04966; MetaNetX MNXR109255.
- NADP + R-3-hydroxypalmitoyl-acyl-carrierprotein- ⇌ H+ + NADPH + 3-oxohexadecanoyl-acp in the cytosol. (3R)-3-Hydroxypalmitoyl-[acyl-carrier-protein]:NADP+ oxidoreductase (EC 1.1.1.100), encoded by CP001820_1_701. KEGG R04543; MetaNetX MNXR94946.
- NADP + D-3-Hydroxyhexanoyl-[acp] ⇌ H+ + NADPH + 3-Oxohexanoyl-[acp] in the cytosol. (3R)-3-Hydroxyhexanoyl-[acyl-carrier-protein]:NADP+ oxidoreductase (EC 1.1.1.100), encoded by CP001820_1_701. KEGG R04953; MetaNetX MNXR94952.
- H+ + NADPH + 3-oxodecanoyl-acp → NADP + (R)-3-Hydroxydecanoyl-[acyl-carrier protein] in the cytosol. (3R)-3-Hydroxydecanoyl-[acyl-carrier-protein]:NADP+ oxidoreductase (EC 1.1.1.100), encoded by CP001820_1_701. KEGG R04534; MetaNetX MNXR94941.
- (R)-3-Hydroxydecanoyl-[acyl-carrier protein] ⇌ H2O + (2E)-Decenoyl-[acp] in the cytosol. (3R)-3-Hydroxybutanoyl-[acyl-carrier-protein] hydro-lyase (EC 4.2.1.59), no gene assigned. KEGG R04535; MetaNetX MNXR94876.
- H+ + NADH + (2E)-Decenoyl-[acp] → NAD + Decanoyl-ACP in the cytosol. Decanoyl-[acyl-carrier protein]:malonyl-CoA C-acyltransferase(decarboxylating, oxoacyl- and enoyl-reducing) (EC 1.3.1.9), encoded by CP001820_1_692 or CP001820_1_699. KEGG R04961; MetaNetX MNXR109252.
- NADP + (R)-3-Hydroxybutanoyl-[acyl-carrier protein] ⇌ H+ + NADPH + Acetoacetyl-ACP in the cytosol. (3R)-3-Hydroxybutanoyl-[acyl-carrier protein]:NADP+ oxidoreductase (EC 1.1.1.100), encoded by CP001820_1_701. KEGG R04533; MetaNetX MNXR94951.
- NADP + D-3-Hydroxydodecanoyl-[acp] ⇌ H+ + NADPH + 3-oxododecanoyl-acp in the cytosol. (3R)-3-Hydroxydodecanoyl-[acyl-carrier-protein]:NADP+ oxidoreductase (EC 1.1.1.100), encoded by CP001820_1_701. KEGG R04964; MetaNetX MNXR94942.
- NADP + (R)-3-Hydroxyoctanoyl-[acyl-carrier protein] ⇌ H+ + NADPH + 3-oxooctanoyl-acp in the cytosol. (3R)-3-Hydroxyoctanoyl-[acyl-carrier-protein]:NADP+ oxidoreductase (EC 1.1.1.100), encoded by CP001820_1_701. KEGG R04536; MetaNetX MNXR94953.
- NADP + HMA ⇌ H+ + NADPH + 3-oxotetradecanoyl-acp in the cytosol. (3R)-3-Hydroxytetradecanoyl-[acyl-carrier-protein]:NADP+ oxidoreductase (EC 1.1.1.100), encoded by CP001820_1_701. KEGG R04566; MetaNetX MNXR94944.
- H+ + NADPH + 4-methyl-3-oxo-hexanoyl-ACP ⇌ NADP + 4-methyl-3-hydroxy-hexanoyl-ACP in the cytosol. 4-methyl-3-oxo-hexanoyl-ACP:NADP+ oxidoreductase (EC 1.1.1.100), encoded by CP001820_1_701.
- H+ + NADPH + 6-methyl-3-oxo-octanoyl-ACP ⇌ NADP + 6-methyl-3-hydroxy-octanoyl-ACP in the cytosol. 6-methyl-3-oxo-octanoyl-ACP:NADP+ oxidoreductase (EC 1.1.1.100), encoded by CP001820_1_701.
- H+ + NADPH + 8-methyl-3-oxo-decanoyl-ACP ⇌ NADP + 8-methyl-3-hydroxy-decanoyl-ACP in the cytosol. 8-methyl-3-oxo-decanoyl-ACP:NADP+ oxidoreductase (EC 1.1.1.100), encoded by CP001820_1_701.
- H+ + NADPH + 10-methyl-3-oxo-dodecanoyl-ACP ⇌ NADP + 10-methyl-3-hydroxy-dodecanoyl-ACP in the cytosol. 10-methyl-3-oxo-dodecanoyl-ACP:NADP+ oxidoreductase (EC 1.1.1.100), encoded by CP001820_1_701.
- H+ + NADPH + 12-methyl-3-oxo-tetra-decanoyl-ACP ⇌ NADP + 12-methyl-3-hydroxy-tetra-decanoyl-ACP in the cytosol. 12-methyl-3-oxo-tetra-decanoyl-ACP:NADP+ oxidoreductase (EC 1.1.1.100), encoded by CP001820_1_701.
- H+ + NADPH + 14-methyl-3-oxo-hexa-decanoyl-ACP ⇌ NADP + 14-methyl-3-hydroxy-hexa-decanoyl-ACP in the cytosol. 14-methyl-3-oxo-hexa-decanoyl-ACP:NADP+ oxidoreductase (EC 1.1.1.100), encoded by CP001820_1_701.
- H+ + NADPH + 5-methyl-3-oxo-hexanoyl-ACP ⇌ NADP + 5-methyl-3-hydroxy-hexanoyl-ACP in the cytosol. 5-methyl-3-oxo-hexanoyl-ACP:NADP+ oxidoreductase (EC 1.1.1.100), encoded by CP001820_1_701.
- H+ + NADPH + 7-methyl-3-oxo-octanoyl-ACP ⇌ NADP + 7-methyl-3-hydroxy-octanoyl-ACP in the cytosol. 7-methyl-3-oxo-octanoyl-ACP:NADP+ oxidoreductase (EC 1.1.1.100), encoded by CP001820_1_701.
- H+ + NADPH + 9-methyl-3-oxo-decanoyl-ACP ⇌ NADP + 9-methyl-3-hydroxy-decanoyl-ACP in the cytosol. 9-methyl-3-oxo-decanoyl-ACP:NADP+ oxidoreductase (EC 1.1.1.100), encoded by CP001820_1_701.
- H+ + NADPH + 11-methyl-3-oxo-dodecanoyl-ACP ⇌ NADP + 11-methyl-3-hydroxy-dodecanoyl-ACP in the cytosol. 11-methyl-3-oxo-dodecanoyl-ACP:NADP+ oxidoreductase (EC 1.1.1.100), encoded by CP001820_1_701.
- H+ + NADPH + 13-methyl-3-oxo-tetra-decanoyl-ACP ⇌ NADP + 13-methyl-3-hydroxy-tetra-decanoyl-ACP in the cytosol. 13-methyl-3-oxo-tetra-decanoyl-ACP:NADP+ oxidoreductase (EC 1.1.1.100), encoded by CP001820_1_701.
- H+ + NADPH + 15-methyl-3-oxo-hexa-decanoyl-ACP ⇌ NADP + 15-methyl-3-hydroxy-hexa-decanoyl-ACP in the cytosol. 15-methyl-3-oxo-hexa-decanoyl-ACP:NADP+ oxidoreductase (EC 1.1.1.100), encoded by CP001820_1_701.
- H+ + NADPH + 4-methyl-3-oxo-pentanoyl-ACP ⇌ NADP + 4-methyl-3-hydroxy-pentanoyl-ACP in the cytosol. 4-methyl-3-oxo-pentanoyl-ACP:NADP+ oxidoreductase (EC 1.1.1.100), encoded by CP001820_1_701.
- H+ + NADPH + 6-methyl-3-oxo-heptanoyl-ACP ⇌ NADP + 6-methyl-3-hydroxy-heptanoyl-ACP in the cytosol. 6-methyl-3-oxo-heptanoyl-ACP:NADP+ oxidoreductase (EC 1.1.1.100), encoded by CP001820_1_701.
- H+ + NADPH + 8-methyl-3-oxo-nonanoyl-ACP ⇌ NADP + 8-methyl-3-hydroxy-nonanoyl-ACP in the cytosol. 8-methyl-3-oxo-nonanoyl-ACP:NADP+ oxidoreductase (EC 1.1.1.100), encoded by CP001820_1_701.
- H+ + NADPH + 10-methyl-3-oxo-undecanoyl-ACP ⇌ NADP + 10-methyl-3-hydroxy-undecanoyl-ACP in the cytosol. 10-methyl-3-oxo-undecanoyl-ACP:NADP+ oxidoreductase (EC 1.1.1.100), encoded by CP001820_1_701.
- H+ + NADPH + 12-methyl-3-oxo-tridecanoyl-ACP ⇌ NADP + 12-methyl-3-hydroxy-tridecanoyl-ACP in the cytosol. 12-methyl-3-oxo-tridecanoyl-ACP:NADP+ oxidoreductase (EC 1.1.1.100), encoded by CP001820_1_701.
- H+ + NADPH + 14-methyl-3-oxo-pentadecanoyl-ACP ⇌ NADP + 14-methyl-3-hydroxy-pentadecanoyl-ACP in the cytosol. 14-methyl-3-oxo-pentadecanoyl-ACP:NADP+ oxidoreductase (EC 1.1.1.100), encoded by CP001820_1_701.
- H+ + NADPH + 3-Oxooctodecanoyl-ACP ⇌ NADP + 3-Hydroxyoctodecanoyl-ACP in the cytosol. 3-Hydroxyoctodecanoyl-ACP:NADP+ oxidoreductase (EC 1.1.1.100), encoded by CP001820_1_701.
- H+ + NADH + trans-2,3-Dehydroacyl-[acyl-carrier protein] → NAD + Acyl-[acyl-carrier protein] in the cytosol. acyl-[acyl-carrier-protein]:NAD+ oxidoreductase (EC 1.3.1.9), encoded by CP001820_1_692 or CP001820_1_699. KEGG R01403; MetaNetX MNXR106970.
- R-3-hydroxypalmitoyl-acyl-carrierprotein- ⇌ H2O + 2-Hexadecenoyl-[acyl-carrier protein] in the cytosol. (3R)-3-Hydroxypalmitoyl-[acyl-carrier protein] hydro-lyase (EC 4.2.1.59), no gene assigned.
- H+ + NADH + (2E)-Octadecenoyl-[acp] → NAD + Stearoyl-[acyl-carrier protein] in the cytosol. rxn07579 (EC 1.3.1.9), encoded by CP001820_1_692 or CP001820_1_699. KEGG R07765; MetaNetX MNXR111353.
- H+ + NADPH + 3-oxo-cis-dodec-5-enoyl-[acyl-carrier protein] ⇌ NADP + (R)-3-hydroxy-cis-dodec-5-enoyl-[acyl-carrier protein] in the cytosol. 3-oxoacyl-[acyl-carrier-protein] reductase (n-C12:1) (EC 1.1.1.100), encoded by CP001820_1_701.
- (R)-3-hydroxy-cis-dodec-5-enoyl-[acyl-carrier protein] → H2O + trans-3-cis-5-dodecenoyl-[acyl-carrier protein] in the cytosol. 3-hydroxyacyl-[acyl-carrier-protein] dehydratase (n-C12:1) (EC 4.2.1.59), no gene assigned.
- H+ + NADH + trans-3-cis-5-dodecenoyl-[acyl-carrier protein] ⇌ NAD + cis-dodec-5-enoyl-[acyl-carrier protein] in the cytosol. enoyl-[acyl-carrier-protein] reductase (NADH) (n-C12:1) (EC 1.3.1.9), encoded by CP001820_1_692 or CP001820_1_699.
- H+ + NADPH + 3-oxo-cis-myristol-7-eoyl-[acyl-carrier protein] ⇌ NADP + (R)-3-hydroxy-cis-myristol-7-eoyl-[acyl-carrier protein] in the cytosol. 3-oxoacyl-[acyl-carrier-protein] reductase (n-C14:1) (EC 1.1.1.100), encoded by CP001820_1_701.
- (R)-3-hydroxy-cis-myristol-7-eoyl-[acyl-carrier protein] → H2O + trans-3-cis-7-myristoleoyl-[acyl-carrier protein] in the cytosol. 3-hydroxyacyl-[acyl-carrier-protein] dehydratase (n-C14:1) (EC 4.2.1.59), no gene assigned.
- H+ + NADH + trans-3-cis-7-myristoleoyl-[acyl-carrier protein] ⇌ NAD + Tetradecenoyl-ACP in the cytosol. enoyl-[acyl-carrier-protein] reductase (NADH) (n-C14:1) (EC 1.3.1.9), encoded by CP001820_1_692 or CP001820_1_699.
- H+ + NADPH + 3-oxo-cis-palm-9-eoyl-[acyl-carrier protein] ⇌ NADP + (R)-3-hydroxy-cis-palm-9-eoyl-[acyl-carrier protein] in the cytosol. 3-oxoacyl-[acyl-carrier-protein] reductase (n-C16:1) (EC 1.1.1.100), encoded by CP001820_1_701.
- (R)-3-hydroxy-cis-palm-9-eoyl-[acyl-carrier protein] → H2O + trans-3-cis-9-palmitoleoyl-[acyl-carrier protein] in the cytosol. 3-hydroxyacyl-[acyl-carrier-protein] dehydratase (n-C16:1) (EC 4.2.1.59), no gene assigned.
- H+ + NADH + trans-3-cis-9-palmitoleoyl-[acyl-carrier protein] ⇌ NAD + Hexadecenoyl-ACP in the cytosol. enoyl-[acyl-carrier-protein] reductase (NADH) (n-C16:1) (EC 1.3.1.9), encoded by CP001820_1_692 or CP001820_1_699.
- H+ + NADPH + 3-Oxooctadecanoyl-[acyl-carrier protein] ⇌ NADP + R-3-Hydroxyoctadecanoyl-acyl-carrierprotein- in the cytosol. 3-oxoacyl-[acyl-carrier-protein] reductase (n-C18:0) (EC 1.1.1.100), encoded by CP001820_1_701.
- R-3-Hydroxyoctadecanoyl-acyl-carrierprotein- → H2O + trans-octadec-2-enoyl-[acyl-carrier protein] in the cytosol. 3-hydroxyacyl-[acyl-carrier-protein] dehydratase (n-C18:0) (EC 4.2.1.59), no gene assigned. KEGG R07764; MetaNetX MNXR94883.
- H+ + NADPH + 3-oxo-cis-vacc-11-enoyl-[acyl-carrier protein] ⇌ NADP + (R)-3-hydroxy-cis-vacc-11-enoyl-[acyl-carrier protein] in the cytosol. 3-oxoacyl-[acyl-carrier-protein] reductase (n-C18:1) (EC 1.1.1.100), encoded by CP001820_1_701.
- (R)-3-hydroxy-cis-vacc-11-enoyl-[acyl-carrier protein] → H2O + trans-3-cis-11-vacceoyl-[acyl-carrier protein] in the cytosol. 3-hydroxyacyl-[acyl-carrier-protein] dehydratase (n-C18:1) (EC 4.2.1.59), no gene assigned.
- H+ + NADH + trans-3-cis-11-vacceoyl-[acyl-carrier protein] ⇌ NAD + Octadecenoyl-ACP in the cytosol. enoyl-[acyl-carrier-protein] reductase (NADH) (n-C18:1) (EC 1.3.1.9), encoded by CP001820_1_692 or CP001820_1_699.

Genes: CP001820_1_1006, CP001820_1_692, CP001820_1_699, CP001820_1_701